Pantothenate and CoA biosynthesis in Lactobacillus acetotolerans
Subsystem of Lactobacillus acetotolerans strain UBA4984 (Tjmoutinho/Lactobacillus), a genome-scale metabolic model of Lactobacillus acetotolerans. It holds 9 reactions and 4 genes.
The model file names no subsystems; reactions are grouped by the subsystem or pathway that their identifiers have in BiGG, VMH, KEGG or MetaCyc, so a group may be only a fragment of its pathway.

1. ATP:pantothenate 4'-phosphotransferase (rxn12510_c), EC 2.7.1.33
   ATP + PAN ⇌ ADP + H+ + 4-phosphopantothenate  (cytosol)
   Genes: 1600_._12_._peg_._570 or 1600_._12_._peg_._570

2. (R)-4'-Phosphopantothenate:L-cysteine ligase (rxn09177_c), EC 6.3.2.5
   CTP + L-Cysteine + 4-phosphopantothenate → PPi + CMP + 2 H+ + (R)-4'-Phosphopantothenoyl-L-cysteine  (cytosol)
   Genes: 1600_._12_._peg_._1038

3. ATP:pantothenate 4'-phosphotransferase (rxn03047_c), EC 2.7.1.33
   ATP + N-Pantothenoylcysteine ⇌ ADP + H+ + (R)-4'-Phosphopantothenoyl-L-cysteine  (cytosol)
   Genes: 1600_._12_._peg_._570

4. N-[(R)-4'-Phosphopantothenoyl]-L-cysteine carboxy-lyase (rxn02341_c), EC 4.1.1.36
   H+ + (R)-4'-Phosphopantothenoyl-L-cysteine → CO2 + Phosphopantetheine  (cytosol)
   Genes: 1600_._12_._peg_._1038 and 1600_._12_._peg_._1038

5. ATP:pantetheine-4'-phosphate adenylyltransferase (rxn02175_c), EC 2.7.7.3
   ATP + Phosphopantetheine ⇌ PPi + Dephospho-CoA  (cytosol)
   Genes: 1600_._12_._peg_._243

6. ATP:dephospho-CoA 3'-phosphotransferase (rxn00100_c), EC 2.7.1.24
   ATP + Dephospho-CoA → ADP + CoA + H+  (cytosol)
   Genes: 1600_._12_._peg_._109

7. ATP:pantothenate 4'-phosphotransferase (rxn02128_c), EC 2.7.1.33, 2.7.1.34
   ATP + Pantetheine ⇌ ADP + H+ + Phosphopantetheine  (cytosol)
   Genes: 1600_._12_._peg_._570

8. [Acyl-carrier-protein] 4'-pantetheine-phosphohydrolase (rxn06022_c), EC 3.1.4.14
   2 H+ + Phosphopantetheine + apo-ACP → H2O + ACP  (cytosol)

9. (R)-4'-Phosphopantothenate:L-cysteine ligase (rxn12512_c), EC 6.3.2.5, 6.3.2.51
   ATP + L-Cysteine + 4-phosphopantothenate → PPi + AMP + 2 H+ + (R)-4'-Phosphopantothenoyl-L-cysteine  (cytosol)
   Genes: 1600_._12_._peg_._1038

Genes: 1600_._12_._peg_._1038, 1600_._12_._peg_._109, 1600_._12_._peg_._243, 1600_._12_._peg_._570